AGORA2 Escherichia coli IAI1: Tetrahydrobiopterin metabolism
Organism: Escherichia coli IAI1
3 reactions and 2 genes.

reaction | equation | compartment | EC | gene rule | PMID
6, 7-Dihydropteridine Reductase | 6,7-dihydrobiopterin + H+ + NADH -> NAD+ + 5,6,7,8-tetrahydrobiopterin | cytosol | 1.5.1.34 | ECIAI1_RS02785 | -
GTP Cyclohydrolase I | GTP + H2O -> 7,8-dihydroneopterin 3-triphosphate(4-) + Formate + H+ | cytosol | 3.5.4.16 | 585034.5.2197_1.peg | -
NADPH:6, 7-Dihydropteridine Oxidoreductase Ec:1.5.1.34 | 6,7-dihydrobiopterin + H+ + NADPH -> NADP+ + 5,6,7,8-tetrahydrobiopterin | cytosol | - | ECIAI1_RS02785 | -